m9-EX_glc_e:7.44Context_Model (extrevaro/e-merlin), a genome-scale metabolic model of Pseudomonas putida KT2440: subsystems with one or two reactions
The model file names no subsystems; reactions are grouped by the subsystem or pathway that their identifiers have in BiGG, VMH, KEGG or MetaCyc, so a group may be only a fragment of its pathway.

Other Amino Acid Metabolism
- Acetamide + H2O → Acetate + Ammonium in the cytosol. Amidase (EC 3.5.1.4), encoded by PP_3846.
- Choline C5H14NO + NAD+ → Betaine aldehyde + H+ + NADH in the cytosol. Choline dehydrogenase (EC 1.1.1, 1.1.1.1), encoded by PP_5064.

beta-Alanine metabolism
- L-Carnosine + H2O → Beta-Alanine + L-Histidine in the cytosol. Nalpha-(beta-alanyl)-L-histidine hydrolase IR, encoded by PP_0203 or PP_3844.
- Beta-Alanine + Pyruvate ⇌ L-Alanine + Malonate semialdehyde in the cytosol. B alanine pyruvate aminotransferase (EC 2.6.1.18), encoded by PP_0596.

ROS Detoxification
- 2 Hydrogen peroxide → 2 H2O + O2 in the cytosol. Catalase (EC 1.11.1.21, 1.11.1.6), encoded by PP_0115 or PP_3668.
- 2 H+ + 2 Superoxide anion → Hydrogen peroxide + O2 in the cytosol. Superoxide dismutase (EC 1.15.1.1), encoded by PP_0915 or PP_0946.

Sulfite metabolism
- Hydrogen cyanide + Thiosulfate → H+ + Sulfite + Thiocyanate in the cytosol. Cyanide sulfurtransferase (EC 2.8.1.1), encoded by PP_0398 or PP_4907 or PP_5118.

Vitamins and Cofactor Biosynthesis
- 2 Cob(II)yrinate a,c diamide + NADH → 2 Cob(I)yrinate a,c diamide + H+ + NAD+ in the cytosol. Cob(II)yrinic acid a,c-diamide reductase, encoded by PP_1674.

Folate biosynthesis
- Dihydroneopterin → 2 Amino 4 hydroxy 6 hydroxymethyl 7 8 dihydropteridine C7H9N5O2 + Glycolaldehyde in the cytosol. Dihydroneopterin aldolase, encoded by PP_0392.
- 4-Aminobenzoate + 2 Amino 4 hydroxy 6 hydroxymethyl 7 8 dihydropteridine C7H9N5O2 → Dihydropteroate + H2O in the cytosol. Dihydropteroate synthase, encoded by PP_4717.

Formaldehyde Metabolism
- 2 Formaldehyde + H2O ⇌ Formate + H+ + Methanol in the cytosol. Formaldehyde dismutase, encoded by PP_0328.

Methane metabolism
- Formate + NAD+ → CO2 + NADH in the cytosol. Formate dehydrogenase (EC 1.2.1.2), encoded by (PP_0489 and PP_0490 and PP_0491 and PP_0492) or (PP_2183 and PP_2184 and PP_2185 and PP_2186).

Glycerolipid metabolism
- D-Glyceraldehyde + H2O + NAD+ ⇌ 2 H+ + (R)-Glycerate + NADH in the cytosol. D-Glyceraldehyde dehydrogenase (EC 1.2.1.3), encoded by PP_0545 or PP_2694.

Methylglyoxal Metabolism
- (R)-S-Lactoylglutathione + H2O → H+ + D-Lactate + Reduced glutathione in the cytosol. Hydroxyacylglutathione hydrolase (EC 3.1.2.6), encoded by PP_4144.
- Reduced glutathione + Methylglyoxal → (R)-S-Lactoylglutathione in the cytosol. Lactoylglutathione lyase (EC 4.4.1.5), encoded by PP_3766.

Purine metabolism
- Guanosine + H2O → Guanine + D-Ribose in the cytosol. Ribosylpyrimidine nucleosidase (EC 3.2.2.1, 3.2.2.8), encoded by PP_2460.
- DGDP C10H12N5O10P2 + H+ + Phosphoenolpyruvate → DGTP C10H12N5O13P3 + Pyruvate in the cytosol. DGTP:pyruvate 2-O-phosphotransferase, cytosol (EC 2.7.1.40), encoded by PP_1362 or PP_4301.

Glutathione metabolism
- 2 Reduced glutathione + Hydrogen peroxide → Oxidized glutathione + 2 H2O in the cytosol. Glutathione peridoxase (EC 1.11.1.9), encoded by PP_0777 or PP_1686 or PP_1874.

Terpenoid backbone biosynthesis
- Hydroxymethylglutaryl CoA C27H39N7O20P3S → Acetoacetate + Acetyl-CoA in the cytosol. Hydroxymethylglutaryl-CoA lyase (EC 4.1.3.4), encoded by PP_3540.

Heme Degradation
- 5 H+ + 3 O2 + 3 NADPH + Protoheme C34H30FeN4O4 → Biliverdin cytosol + Carbon monoxide + Fe2+ + 3 H2O + 3 NADP+ in the cytosol. Heme oxygenase 1 (EC 1.14.99.3), encoded by PP_1005 or PP_2582.

Nucleotide Metabolism
- 5-Methylcytosine + H+ + H2O → Ammonium + Thymine C5H6N2O2 in the cytosol. 5-Methylcytosine aminohydrolase (EC 3.5.4.1), encoded by PP_3189.
- ATP C10H12N5O13P3 + Ammonium + UTP C9H11N2O15P3 → ADP C10H12N5O10P2 + CTP C9H12N3O14P3 + 2 H+ + Phosphate in the cytosol. CTP synthase  NH3 (EC 6.3.4.2), encoded by PP_1610.

Inositol Metabolism
- CoA + Malonate semialdehyde + NAD+ → Acetyl-CoA + CO2 + NADH in the cytosol. Methylmalonate-semialdehyde dehydrogenase (malonic semialdehyde) (EC 1.2.1, 1.2.1.18, 1.2.1.27), encoded by PP_0597.

Aromatic Acid Breakdown
- Phenylacetic acid [extracellular space] ⇌ Phenylacetic acid [periplasm]. Phenylacetic acid transport via outer membrane porin, encoded by PP_3271.

Cofactor biosynthesis: Vitamin B12
- H+ + Precorrin 8 → Hydrogenobyrinate in the cytosol. Precorrin-8X methylmutase (EC 5.4.99.61), encoded by PP_4828.
- S-Adenosyl-L-methionine + H2O + Precorrin 5 → Acetate + S-Adenosyl-L-homocysteine + H+ + Precorrin 6A in the cytosol. Precorrin 5 <=> Precorrin 6X (EC 2.1.1.152), encoded by PP_3763.

Gluconeogenesis
- H+ + Lipoamide C8H15NOS2 + Pyruvate → S-Acetyldihydrolipoamide + CO2 in the cytosol. Pyruvate dehydrogenase (lipoamide) (EC 1.2.4.1), encoded by PP_0339.
- S-Acetyldihydrolipoamide + CoA ⇌ Acetyl-CoA + Dihydrolipoamide C8H17NOS2 in the cytosol. Pyruvate dehydrogenase (dihydrolipoamide) reversible (EC 2.3.1.12, 2.3.1.168), encoded by PP_0338.

Aromatic Compounds Degradation, Homogentisate pathway
- O2 + L-Phenylalanine + Tetrahydromonapterin → Dihydromonapterin + H2O + L-Tyrosine in the cytosol. L Phenylalanine tetrahydrobiopterinoxygen oxidoreductase  Tetrahydromonapterin, encoded by PP_4490 and PP_4491.

Energy Metabolism
- NADH + 2 Rubredoxin oxidized ⇌ H+ + NAD+ + 2 Rubredoxin reduced in the cytosol. Rubredoxin oxidoreductase, encoded by PP_5371 or (PP_5314 and PP_5315).

Nucleotides
- ATP C10H12N5O13P3 + H+ + Sulfate → Adenosine 5'-phosphosulfate + Diphosphate in the cytosol. Sulfate adenylyltransferase (EC 2.7.7.4), encoded by PP_1303 and PP_1304.
- DUDP C9H11N2O11P2 + H2O → DUMP C9H11N2O8P + H+ + Phosphate in the cytosol. Nucleoside-diphosphatase (dUDP) (EC 3.6.1.23), encoded by PP_5286.

Cofactor and Prosthetic Group Metabolism
- Hydrogen peroxide + Reduced thioredoxin → 2 H2O + Oxidized thioredoxin in the cytosol. Hydrogen peroxide reductase (thioredoxin) (EC 1.11.1.15, 1.11.1.16), encoded by (PP_0510 and PP_1235) or (PP_1235 and PP_5069) or (PP_1235 and PP_5215).

Aromatic Compound degradation
- 4-Hydroxybenzaldehyde + H2O + NAD+ → 4-Hydroxybenzoate + 2 H+ + NADH in the cytosol. 4-hydroxybenzaldehyde dehydrogenase (EC 1.2.1.28, 1.2.1.64), encoded by PP_3357.

Cofactor and Prosthetic Group Biosynthesis, Pantothenate and CoA Biosynthesis
- ATP C10H12N5O13P3 + 2 H+ + Pantetheine 4'-phosphate → Dephospho-CoA + Diphosphate in the cytosol. ATP:pantetheine-4'-phosphate adenylyltransferase (EC 2.7.7.3), encoded by PP_5123.

Fructose and mannose metabolism
- H+ + GTP C10H12N5O14P3 + D-Mannose 1-phosphate → GDP-D-mannose + Diphosphate in the cytosol. Mannose 1 phosphate guanylyltransferase (EC 2.7.7.13), encoded by PP_1277 or PP_1776.

Purine metabolism (De novo)
- ATP C10H12N5O13P3 + Glycine + 5-Phospho-beta-D-ribosylamine → ADP C10H12N5O10P2 + N1-(5-Phospho-D-ribosyl)glycinamide + 2 H+ + Phosphate in the cytosol. Phosphoribosylamine---glycine ligase (EC 6.3.4.13), encoded by PP_4823.

Aromatic Compounds Degradation, Toluene Pathway
- 2-Hydroxymuconate ⇌ 4-oxalocrotonate in the cytosol. 4 oxalocrotonate tautomerase (EC 5.3.2.6), encoded by PP_2504 or pWW0_090.
- 2-Hydroxy-5-methyl-cis,cis-muconate ⇌ 2-oxo-5-methyl-cis-muconate in the cytosol. 4 oxalocrotonate tautomerase  pXylene (EC 5.3.2.6), encoded by PP_2504 or pWW0_090.

Glycine, serine and threonine metabolism
- 2-Aminomalonate semialdehyde + H+ → Aminoacetaldehyde + CO2 in the cytosol. Aminoacetaldehyde CO2 ligase  spontaneous reaction, encoded by PP_s0001.
- Betaine aldehyde + H2O + NAD+ → Glycine betaine + 2 H+ + NADH in the cytosol. Betaine-aldehyde dehydrogenase (EC 1.2.1.8), encoded by PP_5063.

Redox Metabolism
- Formaldehyde + H2O + NAD+ → Formate + 2 H+ + NADH in the cytosol. Aldehyde dehydrogenase  formaldehyde  NAD (EC 1.2.1.46), encoded by PP_0328 or PP_3970.

Biotin metabolism
- ATP C10H12N5O13P3 + Biotin + H+ → Biotinyl 5 AMP C20H27N7O9PS + Diphosphate in the cytosol. Biotin acetyl CoA carboxylase ligase (EC 6.2.1.11, 6.3.4.10, 6.3.4.11), encoded by PP_0437.

Cell Envelope Biosynthesis, Cellulose Metabolism
- Cellobiose + H2O → 2 D-Glucose in the periplasm. Beta glucosidase  periplasmic, encoded by PP_1403.

Phenylalanine metabolism
- FAD + H2O + D-phenylalanine → FADH2 + Ammonium + Phenylpyruvate in the cytosol. D Amino acid dehydrogenase  phe D, encoded by PP_2246 or PP_4434 or PP_5270.

Pyrimidine metabolism
- CTP C9H12N3O14P3 + H+ + H2O → Ammonium + UTP C9H11N2O15P3 in the cytosol. DCTP deaminase (EC 3.5.4.13), encoded by PP_1100.

Benzoate degradation
- CoA + 3-Oxoadipyl-CoA → Acetyl-CoA + Succinyl-CoA in the cytosol. 3-oxoadipyl-CoA thiolase (EC 2.3.1.16, 2.3.1.174), encoded by PP_1377 or PP_3280.

Cofactor and Prosthetic Group Biosynthesis, Thiamine Metabolism
- 4-Hydroxy-benzyl alcohol + NAD+ ⇌ 4-Hydroxybenzaldehyde + H+ + NADH in the cytosol. 4 hydroxy benzyl alcohol dehydrogenase, no gene assigned.